Pentose and glucuronate interconversions - Streptococcus pneumoniae ST556 (serotype 19F)
KEGG pathway snd00040
Organism: Streptococcus pneumoniae ST556 (serotype 19F) (Prokaryotes > Bacteria > Bacilli > Streptococcus)
Genes are placed on KEGG's reference pathway by orthology. The organism may not use every step.
Class: Metabolism > Carbohydrate metabolism

Reactions
* D-Glucose 1-phosphate => UDP-glucose. UTP + D-Glucose 1-phosphate <=> Diphosphate + UDP-glucose (R00289, EC 2.7.7.9). Catalysed by UTP--glucose-1-phosphate uridylyltransferase: MYY_2011.
* 3-Dehydro-L-gulonate 6-phosphate => L-Xylulose 5-phosphate. 3-Dehydro-L-gulonate 6-phosphate + H+ <=> L-Xylulose 5-phosphate + CO2 (R07125, EC 4.1.1.85). Catalysed by 3-dehydro-L-gulonate-6-phosphate decarboxylase: ulaD (MYY_1955).
* L-Xylulose <=> L-Xylulose 1-phosphate. ATP + L-Xylulose <=> ADP + L-Xylulose 1-phosphate (R01902, EC 2.7.1.5). Catalysed by rhamnulokinase: MYY_2087.
* D-Ribulose 5-phosphate <=> D-Xylulose 5-phosphate (R01529, EC 5.1.3.1). Catalysed by ribulose-phosphate 3-epimerase: MYY_1904.
* D-Ribitol 5-phosphate <=> D-Ribulose 5-phosphate. D-Ribitol 5-phosphate + NADP+ <=> D-Ribulose 5-phosphate + NADPH + H+ (R01525, EC 1.1.1.405). Catalysed by ribitol-5-phosphate 2-dehydrogenase (NADP+): MYY_0970.
* D-Arabinose <=> D-Ribulose (R01577, EC 5.3.1.3). Catalysed by L-fucose/D-arabinose isomerase: fucI (MYY_2078).
* D-Ribulose 1-phosphate <=> Glycerone phosphate + Glycolaldehyde (R12696, EC 4.1.2.17). Catalysed by L-fuculose-phosphate aldolase: MYY_2086.
* L-Ribulose 5-phosphate <=> L-Xylulose 5-phosphate (R03244, EC 5.1.3.22). Catalysed by L-ribulose-5-phosphate 3-epimerase: MYY_1954.
* L-Ribulose 5-phosphate <=> D-Xylulose 5-phosphate (R05850, EC 5.1.3.4). Catalysed by L-ribulose-5-phosphate 4-epimerase: araD (MYY_1953).
* D-Ribitol 5-phosphate <=> CDP-ribitol. CTP + D-Ribitol 5-phosphate <=> Diphosphate + CDP-ribitol (R02921, EC 2.7.7.40). Catalysed by D-ribitol-5-phosphate cytidylyltransferase: MYY_0969.
